Generic genome-scale metabolic model of Homo sapiens (QuantitativeBiology/ai-hackathon-humangem): Transport reactions (part 19 of 23)
Organism: Homo sapiens
4018 reactions and 538 genes.

3148. Transport of LysLysLys, Extracellular (MAR10861)
   H+ [extracellular] + Lysyl-Lysyl-Lysine [extracellular] <=> H+ [cytosol] + Lysyl-Lysyl-Lysine [cytosol]
   Genes: SLC15A1 or SLC15A2

3149. Transport of LysPheIle, Extracellular (MAR10862)
   H+ [extracellular] + Lysyl-Phenylalanyl-Isoleucine [extracellular] <=> H+ [cytosol] + Lysyl-Phenylalanyl-Isoleucine [cytosol]
   Genes: SLC15A1 or SLC15A2

3150. Transport of LysTrpArg, Extracellular (MAR10863)
   H+ [extracellular] + Lysyl-Tryptophanyl-Arginine [extracellular] <=> H+ [cytosol] + Lysyl-Tryptophanyl-Arginine [cytosol]
   Genes: SLC15A1 or SLC15A2

3151. Transport of LysTyrIle, Extracellular (MAR10864)
   H+ [extracellular] + Lysyl-Tyrosyl-Isoleucine [extracellular] <=> H+ [cytosol] + Lysyl-Tyrosyl-Isoleucine [cytosol]
   Genes: SLC15A1 or SLC15A2

3152. Transport of LysValPhe, Extracellular (MAR10865)
   H+ [extracellular] + Lysyl-Valyl-Phenylalanine [extracellular] <=> H+ [cytosol] + Lysyl-Valyl-Phenylalanine [cytosol]
   Genes: SLC15A1 or SLC15A2

3153. Transport of LysValTrp, Extracellular (MAR10866)
   H+ [extracellular] + Lysyl-Valyl-Tryptophan [extracellular] <=> H+ [cytosol] + Lysyl-Valyl-Tryptophan [cytosol]
   Genes: SLC15A1 or SLC15A2

3154. Transport of MetArgLeu, Extracellular (MAR10867)
   H+ [extracellular] + Methionyl-Arginyl-Leucine [extracellular] <=> H+ [cytosol] + Methionyl-Arginyl-Leucine [cytosol]
   Genes: SLC15A1 or SLC15A2

3155. Transport of MetAsnTyr, Extracellular (MAR10868)
   H+ [extracellular] + Methionyl-Asparaginyl-Tyrosine [extracellular] <=> H+ [cytosol] + Methionyl-Asparaginyl-Tyrosine [cytosol]
   Genes: SLC15A1 or SLC15A2

3156. Transport of MetGlnTyr, Extracellular (MAR10869)
   H+ [extracellular] + Methionyl-Glutaminyl-Tyrosine [extracellular] <=> H+ [cytosol] + Methionyl-Glutaminyl-Tyrosine [cytosol]
   Genes: SLC15A1 or SLC15A2

3157. Transport of MetGlyArg, Extracellular (MAR10870)
   H+ [extracellular] + Methionyl-Glycyl-Arginine [extracellular] <=> H+ [cytosol] + Methionyl-Glycyl-Arginine [cytosol]
   Genes: SLC15A1 or SLC15A2

3158. Transport of MetHisLys, Extracellular (MAR10871)
   H+ [extracellular] + Methionyl-Histidyl-Lysine [extracellular] <=> H+ [cytosol] + Methionyl-Histidyl-Lysine [cytosol]
   Genes: SLC15A1 or SLC15A2

3159. Transport of MetMetIle, Extracellular (MAR10872)
   H+ [extracellular] + Methionyl-Methionyl-Isoleucine [extracellular] <=> H+ [cytosol] + Methionyl-Methionyl-Isoleucine [cytosol]
   Genes: SLC15A1 or SLC15A2

3160. Transport of MetPheArg, Extracellular (MAR10873)
   H+ [extracellular] + Methionyl-Phenylalanyl-Arginine [extracellular] <=> H+ [cytosol] + Methionyl-Phenylalanyl-Arginine [cytosol]
   Genes: SLC15A1 or SLC15A2

3161. Transport of MetTrpPhe, Extracellular (MAR10874)
   H+ [extracellular] + Methionyl-Tryptophanyl-Phenylalanine [extracellular] <=> H+ [cytosol] + Methionyl-Tryptophanyl-Phenylalanine [cytosol]
   Genes: SLC15A1 or SLC15A2

3162. Transport of PheAsnMet, Extracellular (MAR10875)
   H+ [extracellular] + Phenylalanyl-Asparaginyl-Methionine [extracellular] <=> H+ [cytosol] + Phenylalanyl-Asparaginyl-Methionine [cytosol]
   Genes: SLC15A1 or SLC15A2

3163. Transport of PheAsp, Extracellular (MAR10876)
   H+ [extracellular] + Phenylalanyl-Aspartate [extracellular] <=> H+ [cytosol] + Phenylalanyl-Aspartate [cytosol]
   Genes: SLC15A1 or SLC15A2

3164. Transport of PheGlnPhe, Extracellular (MAR10877)
   H+ [extracellular] + Phenylalanyl-Glutaminyl-Phenylalanine [extracellular] <=> H+ [cytosol] + Phenylalanyl-Glutaminyl-Phenylalanine [cytosol]
   Genes: SLC15A1 or SLC15A2

3165. Transport of PheLeu, Extracellular (MAR10878)
   H+ [extracellular] + Phenylalanyl-Leucine [extracellular] <=> H+ [cytosol] + Phenylalanyl-Leucine [cytosol]
   Genes: SLC15A1 or SLC15A2

3166. Transport of PheLeuAsp, Extracellular (MAR10879)
   H+ [extracellular] + Phenylalanyl-Leucyl-Aspartate [extracellular] <=> H+ [cytosol] + Phenylalanyl-Leucyl-Aspartate [cytosol]
   Genes: SLC15A1 or SLC15A2

3167. Transport of PheLeuHis, Extracellular (MAR10880)
   H+ [extracellular] + Phenylalanyl-Leucyl-Histidine [extracellular] <=> H+ [cytosol] + Phenylalanyl-Leucyl-Histidine [cytosol]
   Genes: SLC15A1 or SLC15A2

3168. Transport of PheLysAla, Extracellular (MAR10881)
   H+ [extracellular] + Phenylalanyl-Lysyl-Alanine [extracellular] <=> H+ [cytosol] + Phenylalanyl-Lysyl-Alanine [cytosol]
   Genes: SLC15A1 or SLC15A2

3169. Transport of PheLysPro, Extracellular (MAR10882)
   H+ [extracellular] + Phenylalanyl-Lysyl-Proline [extracellular] <=> H+ [cytosol] + Phenylalanyl-Lysyl-Proline [cytosol]
   Genes: SLC15A1 or SLC15A2

3170. Transport of PhePhe, Extracellular (MAR10883)
   H+ [extracellular] + Phenylalanyl-Phenylalanine [extracellular] <=> H+ [cytosol] + Phenylalanyl-Phenylalanine [cytosol]
   Genes: SLC15A1 or SLC15A2

3171. Transport of PhePheAsn, Extracellular (MAR10884)
   H+ [extracellular] + Phenylalanyl-Phenylalaninyl-Asparagine [extracellular] <=> H+ [cytosol] + Phenylalanyl-Phenylalaninyl-Asparagine [cytosol]
   Genes: SLC15A1 or SLC15A2

3172. Transport of PhePheThr, Extracellular (MAR10885)
   H+ [extracellular] + Phenylalanyl-Phenylalaninyl-Threonine [extracellular] <=> H+ [cytosol] + Phenylalanyl-Phenylalaninyl-Threonine [cytosol]
   Genes: SLC15A1 or SLC15A2

3173. Transport of PheProArg, Extracellular (MAR10886)
   H+ [extracellular] + Phenylalanyl-Prolyl-Arginine [extracellular] <=> H+ [cytosol] + Phenylalanyl-Prolyl-Arginine [cytosol]
   Genes: SLC15A1 or SLC15A2

3174. Transport of PheSerTrp, Extracellular (MAR10887)
   H+ [extracellular] + Phenylalanyl-Seryl-Tryptophan [extracellular] <=> H+ [cytosol] + Phenylalanyl-Seryl-Tryptophan [cytosol]
   Genes: SLC15A1 or SLC15A2

3175. Transport of PheThrLys, Extracellular (MAR10888)
   H+ [extracellular] + Phenylalanyl-Threonyl-Lysine [extracellular] <=> H+ [cytosol] + Phenylalanyl-Threonyl-Lysine [cytosol]
   Genes: SLC15A1 or SLC15A2

3176. Transport of PheTrpLeu, Extracellular (MAR10889)
   H+ [extracellular] + Phenylalanyl-Tryptophanyl-Leucine [extracellular] <=> H+ [cytosol] + Phenylalanyl-Tryptophanyl-Leucine [cytosol]
   Genes: SLC15A1 or SLC15A2

3177. Transport of Phetyr, Extracellular (MAR10890)
   H+ [extracellular] + Phenylalanyl-Tyrosine [extracellular] <=> H+ [cytosol] + Phenylalanyl-Tyrosine [cytosol]
   Genes: SLC15A1 or SLC15A2

3178. Transport of PheTyrGln, Extracellular (MAR10891)
   H+ [extracellular] + Phenylalanyl-Tyrosinyl-Glutamine [extracellular] <=> H+ [cytosol] + Phenylalanyl-Tyrosinyl-Glutamine [cytosol]
   Genes: SLC15A1 or SLC15A2

3179. Transport of PheTyrLys, Extracellular (MAR10892)
   H+ [extracellular] + Phenylalanyl-Tyrosinyl-Lysine [extracellular] <=> H+ [cytosol] + Phenylalanyl-Tyrosinyl-Lysine [cytosol]
   Genes: SLC15A1 or SLC15A2

3180. Transport of ProArgAsp, Extracellular (MAR10893)
   H+ [extracellular] + Prolyl-Arginyl-Aspartate [extracellular] <=> H+ [cytosol] + Prolyl-Arginyl-Aspartate [cytosol]
   Genes: SLC15A1 or SLC15A2

3181. Transport of ProArgCys, Extracellular (MAR10894)
   H+ [extracellular] + Prolyl-Arginyl-Cysteine [extracellular] <=> H+ [cytosol] + Prolyl-Arginyl-Cysteine [cytosol]
   Genes: SLC15A1 or SLC15A2

3182. Transport of ProAsnCys, Extracellular (MAR10895)
   H+ [extracellular] + Prolyl-Asparaginyl-Cysteine [extracellular] <=> H+ [cytosol] + Prolyl-Asparaginyl-Cysteine [cytosol]
   Genes: SLC15A1 or SLC15A2

3183. Transport of ProCys, Extracellular (MAR10896)
   H+ [extracellular] + Prolyl-Cysteine [extracellular] <=> H+ [cytosol] + Prolyl-Cysteine [cytosol]
   Genes: SLC15A1 or SLC15A2

3184. Transport of ProGlnPro, Extracellular (MAR10897)
   H+ [extracellular] + Prolyl-Glutaminyl-Proline [extracellular] <=> H+ [cytosol] + Prolyl-Glutaminyl-Proline [cytosol]
   Genes: SLC15A1 or SLC15A2

3185. Transport of ProGluLys, Extracellular (MAR10898)
   H+ [extracellular] + Prolyl-Glutamatsyl-Lysine [extracellular] <=> H+ [cytosol] + Prolyl-Glutamatsyl-Lysine [cytosol]
   Genes: SLC15A1 or SLC15A2

3186. Transport of ProHis, Extracellular (MAR10899)
   H+ [extracellular] + Prolyl-Histidine [extracellular] <=> H+ [cytosol] + Prolyl-Histidine [cytosol]
   Genes: SLC15A1 or SLC15A2

3187. Transport of ProHisTyr, Extracellular (MAR10900)
   H+ [extracellular] + Prolyl-Histidyl-Tyrosine [extracellular] <=> H+ [cytosol] + Prolyl-Histidyl-Tyrosine [cytosol]
   Genes: SLC15A1 or SLC15A2

3188. Transport of ProLeuArg, Extracellular (MAR10901)
   H+ [extracellular] + Prolyl-Leucyl-Arginine [extracellular] <=> H+ [cytosol] + Prolyl-Leucyl-Arginine [cytosol]
   Genes: SLC15A1 or SLC15A2

3189. Transport of ProLysPro, Extracellular (MAR10902)
   H+ [extracellular] + Prolyl-Lysyl-Proline [extracellular] <=> H+ [cytosol] + Prolyl-Lysyl-Proline [cytosol]
   Genes: SLC15A1 or SLC15A2

3190. Transport of ProPhe, Extracellular (MAR10903)
   H+ [extracellular] + Prolyl-Phenylalanine [extracellular] <=> H+ [cytosol] + Prolyl-Phenylalanine [cytosol]
   Genes: SLC15A1 or SLC15A2

3191. Transport of ProProArg, Extracellular (MAR10904)
   H+ [extracellular] + Prolyl-Prolyl-Arginine [extracellular] <=> H+ [cytosol] + Prolyl-Prolyl-Arginine [cytosol]
   Genes: SLC15A1 or SLC15A2

3192. Transport of ProProPro, Extracellular (MAR10905)
   H+ [extracellular] + Prolyl-Prolyl-Proline [extracellular] <=> H+ [cytosol] + Prolyl-Prolyl-Proline [cytosol]
   Genes: SLC15A1 or SLC15A2

3193. Transport of ProTrpLys, Extracellular (MAR10906)
   H+ [extracellular] + Prolyl-Tryptophanyl-Lysine [extracellular] <=> H+ [cytosol] + Prolyl-Tryptophanyl-Lysine [cytosol]
   Genes: SLC15A1 or SLC15A2

3194. Transport of ProTrpThr, Extracellular (MAR10907)
   H+ [extracellular] + Prolyl-Tryptophanyl-Threonine [extracellular] <=> H+ [cytosol] + Prolyl-Tryptophanyl-Threonine [cytosol]
   Genes: SLC15A1 or SLC15A2

3195. Transport of ProValGln, Extracellular (MAR10908)
   H+ [extracellular] + Prolyl-Valyl-Glutamine [extracellular] <=> H+ [cytosol] + Prolyl-Valyl-Glutamine [cytosol]
   Genes: SLC15A1 or SLC15A2

3196. Transport of SerArgAla, Extracellular (MAR10909)
   H+ [extracellular] + Seryl-Arginyl-Alanine [extracellular] <=> H+ [cytosol] + Seryl-Arginyl-Alanine [cytosol]
   Genes: SLC15A1 or SLC15A2

3197. Transport of SerArgTrp, Extracellular (MAR10910)
   H+ [extracellular] + Seryl-Arginyl-Tryptophan [extracellular] <=> H+ [cytosol] + Seryl-Arginyl-Tryptophan [cytosol]
   Genes: SLC15A1 or SLC15A2

3198. Transport of SerCysArg, Extracellular (MAR10911)
   H+ [extracellular] + Seryl-Cysteinyl-Arginine [extracellular] <=> H+ [cytosol] + Seryl-Cysteinyl-Arginine [cytosol]
   Genes: SLC15A1 or SLC15A2

3199. Transport of SerGlyGlu, Extracellular (MAR10912)
   H+ [extracellular] + Seryl-Glycyl-Glutamate [extracellular] <=> H+ [cytosol] + Seryl-Glycyl-Glutamate [cytosol]
   Genes: SLC15A1 or SLC15A2

3200. Transport of SerLysHis, Extracellular (MAR10913)
   H+ [extracellular] + Seryl-Lysyl-Histidine [extracellular] <=> H+ [cytosol] + Seryl-Lysyl-Histidine [cytosol]
   Genes: SLC15A1 or SLC15A2

3201. Transport of SerPheLys, Extracellular (MAR10914)
   H+ [extracellular] + Seryl-Phenylalanyl-Lysine [extracellular] <=> H+ [cytosol] + Seryl-Phenylalanyl-Lysine [cytosol]
   Genes: SLC15A1 or SLC15A2

3202. Transport of SerTrpHis, Extracellular (MAR10915)
   H+ [extracellular] + Seryl-Tryptophanyl-Histidine [extracellular] <=> H+ [cytosol] + Seryl-Tryptophanyl-Histidine [cytosol]
   Genes: SLC15A1 or SLC15A2

3203. Transport of ThrArgTyr, Extracellular (MAR10916)
   H+ [extracellular] + Threonyl-Arginyl-Tyrosine [extracellular] <=> H+ [cytosol] + Threonyl-Arginyl-Tyrosine [cytosol]
   Genes: SLC15A1 or SLC15A2

3204. Transport of ThrAsnTyr, Extracellular (MAR10917)
   H+ [extracellular] + Threonyl-Asparaginyl-Tyrosine [extracellular] <=> H+ [cytosol] + Threonyl-Asparaginyl-Tyrosine [cytosol]
   Genes: SLC15A1 or SLC15A2

3205. Transport of ThrGlnGlu, Extracellular (MAR10918)
   H+ [extracellular] + Threonyl-Glutaminyl-Glutamate [extracellular] <=> H+ [cytosol] + Threonyl-Glutaminyl-Glutamate [cytosol]
   Genes: SLC15A1 or SLC15A2

3206. Transport of ThrGlnTyr, Extracellular (MAR10919)
   H+ [extracellular] + Threonyl-Glutaminyl-Tyrosine [extracellular] <=> H+ [cytosol] + Threonyl-Glutaminyl-Tyrosine [cytosol]
   Genes: SLC15A1 or SLC15A2

3207. Transport of ThrHisHis, Extracellular (MAR10920)
   H+ [extracellular] + Threonyl-Histidinyl-Histidine [extracellular] <=> H+ [cytosol] + Threonyl-Histidinyl-Histidine [cytosol]
   Genes: SLC15A1 or SLC15A2

3208. Transport of ThrIleArg, Extracellular (MAR10921)
   H+ [extracellular] + Threonyl-Isoleucyl-Arginine [extracellular] <=> H+ [cytosol] + Threonyl-Isoleucyl-Arginine [cytosol]
   Genes: SLC15A1 or SLC15A2

3209. Transport of ThrMetArg, Extracellular (MAR10922)
   H+ [extracellular] + Threonyl-Methionyl-Arginine [extracellular] <=> H+ [cytosol] + Threonyl-Methionyl-Arginine [cytosol]
   Genes: SLC15A1 or SLC15A2

3210. Transport of ThrPheArg, Extracellular (MAR10923)
   H+ [extracellular] + Threonyl-Phenylalanyl-Arginine [extracellular] <=> H+ [cytosol] + Threonyl-Phenylalanyl-Arginine [cytosol]
   Genes: SLC15A1 or SLC15A2

3211. Transport of ThrSerArg, Extracellular (MAR10924)
   H+ [extracellular] + Threonyl-Seryl-Arginine [extracellular] <=> H+ [cytosol] + Threonyl-Seryl-Arginine [cytosol]
   Genes: SLC15A1 or SLC15A2

3212. Transport of ThrThrArg, Extracellular (MAR10925)
   H+ [extracellular] + Threonyl-Threonyl-Arginine [extracellular] <=> H+ [cytosol] + Threonyl-Threonyl-Arginine [cytosol]
   Genes: SLC15A1 or SLC15A2

3213. Transport of ThrTyrMet, Extracellular (MAR10926)
   H+ [extracellular] + Threonyl-Tyrosyl-Methionine [extracellular] <=> H+ [cytosol] + Threonyl-Tyrosyl-Methionine [cytosol]
   Genes: SLC15A1 or SLC15A2

3214. Transport of TrpAlaPro, Extracellular (MAR10927)
   H+ [extracellular] + Tryptophanyl-Alanyl-Proline [extracellular] <=> H+ [cytosol] + Tryptophanyl-Alanyl-Proline [cytosol]
   Genes: SLC15A1 or SLC15A2

3215. Transport of TrpArgAla, Extracellular (MAR10928)
   H+ [extracellular] + Tryptophanyl-Arginyl-Alanine [extracellular] <=> H+ [cytosol] + Tryptophanyl-Arginyl-Alanine [cytosol]
   Genes: SLC15A1 or SLC15A2

3216. Transport of TrpAspAsp, Extracellular (MAR10929)
   H+ [extracellular] + Tryptophanyl-Aspartyl-Aspartate [extracellular] <=> H+ [cytosol] + Tryptophanyl-Aspartyl-Aspartate [cytosol]
   Genes: SLC15A1 or SLC15A2

3217. Transport of TrpGlnGln, Extracellular (MAR10930)
   H+ [extracellular] + Tryptophanyl-Glutaminyl-Glutamine [extracellular] <=> H+ [cytosol] + Tryptophanyl-Glutaminyl-Glutamine [cytosol]
   Genes: SLC15A1 or SLC15A2

3218. Transport of TrpGluGly, Extracellular (MAR10931)
   H+ [extracellular] + Tryptophanyl-Glutamyl-Glycine [extracellular] <=> H+ [cytosol] + Tryptophanyl-Glutamyl-Glycine [cytosol]
   Genes: SLC15A1 or SLC15A2

3219. Transport of TrpGluLeu, Extracellular (MAR10932)
   H+ [extracellular] + Tryptophanyl-Glutamyl-Leucine [extracellular] <=> H+ [cytosol] + Tryptophanyl-Glutamyl-Leucine [cytosol]
   Genes: SLC15A1 or SLC15A2

3220. Transport of TrpGluPro, Extracellular (MAR10933)
   H+ [extracellular] + Tryptophanyl-Glutamyl-Proline [extracellular] <=> H+ [cytosol] + Tryptophanyl-Glutamyl-Proline [cytosol]
   Genes: SLC15A1 or SLC15A2

3221. Transport of TrpGluTyr, Extracellular (MAR10934)
   H+ [extracellular] + Tryptophanyl-Glutamyl-Tyrosine [extracellular] <=> H+ [cytosol] + Tryptophanyl-Glutamyl-Tyrosine [cytosol]
   Genes: SLC15A1 or SLC15A2

3222. Transport of TrpGlyLeu, Extracellular (MAR10935)
   H+ [extracellular] + Tryptophanyl-Glycyl-Leucine [extracellular] <=> H+ [cytosol] + Tryptophanyl-Glycyl-Leucine [cytosol]
   Genes: SLC15A1 or SLC15A2

3223. Transport of TrpGlyPhe, Extracellular (MAR10936)
   H+ [extracellular] + Tryptophanyl-Glycyl-Phenylalanine [extracellular] <=> H+ [cytosol] + Tryptophanyl-Glycyl-Phenylalanine [cytosol]
   Genes: SLC15A1 or SLC15A2

3224. Transport of TrpGlyVal, Extracellular (MAR10937)
   H+ [extracellular] + Tryptophanyl-Glycyl-Valine [extracellular] <=> H+ [cytosol] + Tryptophanyl-Glycyl-Valine [cytosol]
   Genes: SLC15A1 or SLC15A2

3225. Transport of TrpHisMet, Extracellular (MAR10938)
   H+ [extracellular] + Tryptophanyl-Histidyl-Methionine [extracellular] <=> H+ [cytosol] + Tryptophanyl-Histidyl-Methionine [cytosol]
   Genes: SLC15A1 or SLC15A2

3226. Transport of TrpIleLys, Extracellular (MAR10939)
   H+ [extracellular] + Tryptophanyl-Isoleucyl-Lysine [extracellular] <=> H+ [cytosol] + Tryptophanyl-Isoleucyl-Lysine [cytosol]
   Genes: SLC15A1 or SLC15A2

3227. Transport of TrpIleTrp, Extracellular (MAR10940)
   H+ [extracellular] + Tryptophanyl-Isoleucyl-Tryptophan [extracellular] <=> H+ [cytosol] + Tryptophanyl-Isoleucyl-Tryptophan [cytosol]
   Genes: SLC15A1 or SLC15A2

3228. Transport of TrpLeuVal, Extracellular (MAR10941)
   H+ [extracellular] + Tryptophanyl-Leucyl-Valine [extracellular] <=> H+ [cytosol] + Tryptophanyl-Leucyl-Valine [cytosol]
   Genes: SLC15A1 or SLC15A2

3229. Transport of TrpLys, Extracellular (MAR10942)
   H+ [extracellular] + Tryptophanyl-Lysine [extracellular] <=> H+ [cytosol] + Tryptophanyl-Lysine [cytosol]
   Genes: SLC15A1 or SLC15A2

3230. Transport of TrpMetArg, Extracellular (MAR10943)
   H+ [extracellular] + Tryptophanyl-Methionyl-Arginine [extracellular] <=> H+ [cytosol] + Tryptophanyl-Methionyl-Arginine [cytosol]
   Genes: SLC15A1 or SLC15A2

3231. Transport of TrpMetVal, Extracellular (MAR10944)
   H+ [extracellular] + Tryptophanyl-Methionyl-Valine [extracellular] <=> H+ [cytosol] + Tryptophanyl-Methionyl-Valine [cytosol]
   Genes: SLC15A1 or SLC15A2

3232. Transport of TrpPhe, Extracellular (MAR10945)
   H+ [extracellular] + Tryptophanyl-Phenylalanine [extracellular] <=> H+ [cytosol] + Tryptophanyl-Phenylalanine [cytosol]
   Genes: SLC15A1 or SLC15A2

3233. Transport of TrpProGly, Extracellular (MAR10946)
   H+ [extracellular] + Tryptophanyl-Prolyl-Glycine [extracellular] <=> H+ [cytosol] + Tryptophanyl-Prolyl-Glycine [cytosol]
   Genes: SLC15A1 or SLC15A2

3234. Transport of TrpProLeu, Extracellular (MAR10947)
   H+ [extracellular] + Tryptophanyl-Prolyl-Leucine [extracellular] <=> H+ [cytosol] + Tryptophanyl-Prolyl-Leucine [cytosol]
   Genes: SLC15A1 or SLC15A2

3235. Transport of TrpProVal, Extracellular (MAR10948)
   H+ [extracellular] + Tryptophanyl-Prolyl-Valine [extracellular] <=> H+ [cytosol] + Tryptophanyl-Prolyl-Valine [cytosol]
   Genes: SLC15A1 or SLC15A2

3236. Transport of TrpSerTyr, Extracellular (MAR10949)
   H+ [extracellular] + Tryptophanyl-Seryl-Tyrosine [extracellular] <=> H+ [cytosol] + Tryptophanyl-Seryl-Tyrosine [cytosol]
   Genes: SLC15A1 or SLC15A2

3237. Transport of TrpThrGlu, Extracellular (MAR10950)
   H+ [extracellular] + Tryptophanyl-Threonyl-Glutamate [extracellular] <=> H+ [cytosol] + Tryptophanyl-Threonyl-Glutamate [cytosol]
   Genes: SLC15A1 or SLC15A2

3238. Transport of TrpThrIle, Extracellular (MAR10951)
   H+ [extracellular] + Tryptophanyl-Threonyl-Isoleucine [extracellular] <=> H+ [cytosol] + Tryptophanyl-Threonyl-Isoleucine [cytosol]
   Genes: SLC15A1 or SLC15A2

3239. Transport of TrpThrTyr, Extracellular (MAR10952)
   H+ [extracellular] + Tryptophanyl-Threonyl-Tyrosine [extracellular] <=> H+ [cytosol] + Tryptophanyl-Threonyl-Tyrosine [cytosol]
   Genes: SLC15A1 or SLC15A2

3240. Transport of TrpTyrGln, Extracellular (MAR10953)
   H+ [extracellular] + Tryptophanyl-Tyrosyl-Glutamine [extracellular] <=> H+ [cytosol] + Tryptophanyl-Tyrosyl-Glutamine [cytosol]
   Genes: SLC15A1 or SLC15A2

3241. Transport of Trptyrtyr, Extracellular (MAR10954)
   H+ [extracellular] + Tryptophanyl-Tyrosyl-Tyrosine [extracellular] <=> H+ [cytosol] + Tryptophanyl-Tyrosyl-Tyrosine [cytosol]
   Genes: SLC15A1 or SLC15A2

3242. Transport of TrpValAsp, Extracellular (MAR10955)
   H+ [extracellular] + Tryptophanyl-Valyl-Aspartate [extracellular] <=> H+ [cytosol] + Tryptophanyl-Valyl-Aspartate [cytosol]
   Genes: SLC15A1 or SLC15A2

3243. Transport of TyrAla, Extracellular (MAR10956)
   H+ [extracellular] + Tyrosyl-Alanine [extracellular] <=> H+ [cytosol] + Tyrosyl-Alanine [cytosol]
   Genes: SLC15A1 or SLC15A2

3244. Transport of TyrAlaPhe, Extracellular (MAR10957)
   H+ [extracellular] + Tyrosyl-Alaninyl-Phenylalanine [extracellular] <=> H+ [cytosol] + Tyrosyl-Alaninyl-Phenylalanine [cytosol]
   Genes: SLC15A1 or SLC15A2

3245. Transport of TyrArgGlu, Extracellular (MAR10958)
   H+ [extracellular] + Tyrosyl-Arginyl-Glutamate [extracellular] <=> H+ [cytosol] + Tyrosyl-Arginyl-Glutamate [cytosol]
   Genes: SLC15A1 or SLC15A2

3246. Transport of TyrArgSer, Extracellular (MAR10959)
   H+ [extracellular] + Tyrosyl-Arginyl-Serine [extracellular] <=> H+ [cytosol] + Tyrosyl-Arginyl-Serine [cytosol]
   Genes: SLC15A1 or SLC15A2

3247. Transport of TyrAspArg, Extracellular (MAR10960)
   H+ [extracellular] + Tyrosyl-Aspartyl-Arginine [extracellular] <=> H+ [cytosol] + Tyrosyl-Aspartyl-Arginine [cytosol]
   Genes: SLC15A1 or SLC15A2

3248. Transport of TyrCysGly, Extracellular (MAR10961)
   H+ [extracellular] + Tyrosyl-Cysteinyl-Glycine [extracellular] <=> H+ [cytosol] + Tyrosyl-Cysteinyl-Glycine [cytosol]
   Genes: SLC15A1 or SLC15A2

3249. Transport of TyrCysThr, Extracellular (MAR10962)
   H+ [extracellular] + Tyrosyl-Cysteinyl-Threonine [extracellular] <=> H+ [cytosol] + Tyrosyl-Cysteinyl-Threonine [cytosol]
   Genes: SLC15A1 or SLC15A2

3250. Transport of TyrGlu, Extracellular (MAR10963)
   H+ [extracellular] + Tyrosyl-Glutamate [extracellular] <=> H+ [cytosol] + Tyrosyl-Glutamate [cytosol]
   Genes: SLC15A1 or SLC15A2

3251. Transport of TyrLeuArg, Extracellular (MAR10964)
   H+ [extracellular] + Tyrosyl-Leucyl-Arginine [extracellular] <=> H+ [cytosol] + Tyrosyl-Leucyl-Arginine [cytosol]
   Genes: SLC15A1 or SLC15A2

3252. Transport of TyrPheTyr, Extracellular (MAR10965)
   H+ [extracellular] + Tyrosyl-Phenylalanyl-Tyrosine [extracellular] <=> H+ [cytosol] + Tyrosyl-Phenylalanyl-Tyrosine [cytosol]
   Genes: SLC15A1 or SLC15A2

3253. Transport of TyrThr, Extracellular (MAR10966)
   H+ [extracellular] + Tyrosyl-Threonine [extracellular] <=> H+ [cytosol] + Tyrosyl-Threonine [cytosol]
   Genes: SLC15A1 or SLC15A2

3254. Transport of TyrTrpPhe, Extracellular (MAR10967)
   H+ [extracellular] + Tyrosyl-Tryptophanyl-Phenylalanine [extracellular] <=> H+ [cytosol] + Tyrosyl-Tryptophanyl-Phenylalanine [cytosol]
   Genes: SLC15A1 or SLC15A2

3255. Transport of Tyrtyr, Extracellular (MAR10968)
   H+ [extracellular] + Tyrosyl-Tyrosine [extracellular] <=> H+ [cytosol] + Tyrosyl-Tyrosine [cytosol]
   Genes: SLC15A1 or SLC15A2

3256. Transport of TyrValMet, Extracellular (MAR10969)
   H+ [extracellular] + Tyrosyl-Valyl-Methionine [extracellular] <=> H+ [cytosol] + Tyrosyl-Valyl-Methionine [cytosol]
   Genes: SLC15A1 or SLC15A2

3257. Transport of ValArgGly, Extracellular (MAR10970)
   H+ [extracellular] + Valyl-Arginyl-Glycine [extracellular] <=> H+ [cytosol] + Valyl-Arginyl-Glycine [cytosol]
   Genes: SLC15A1 or SLC15A2

3258. Transport of ValHisAsn, Extracellular (MAR10971)
   H+ [extracellular] + Valyl-Histidyl-Asparagine [extracellular] <=> H+ [cytosol] + Valyl-Histidyl-Asparagine [cytosol]
   Genes: SLC15A1 or SLC15A2

3259. Transport of ValLeuPhe, Extracellular (MAR10972)
   H+ [extracellular] + Valyl-Leucyl-Phenylalanine [extracellular] <=> H+ [cytosol] + Valyl-Leucyl-Phenylalanine [cytosol]
   Genes: SLC15A1 or SLC15A2

3260. Transport of ValLysTyr, Extracellular (MAR10973)
   H+ [extracellular] + Valyl-Lysyl-Tyrosine [extracellular] <=> H+ [cytosol] + Valyl-Lysyl-Tyrosine [cytosol]
   Genes: SLC15A1 or SLC15A2

3261. Transport of ValPheArg, Extracellular (MAR10974)
   H+ [extracellular] + Valyl-Phenylalanyl-Arginine [extracellular] <=> H+ [cytosol] + Valyl-Phenylalanyl-Arginine [cytosol]
   Genes: SLC15A1 or SLC15A2

3262. Transport of ValProTrp, Extracellular (MAR10975)
   H+ [extracellular] + Valyl-Prolyl-Tryptophan [extracellular] <=> H+ [cytosol] + Valyl-Prolyl-Tryptophan [cytosol]
   Genes: SLC15A1 or SLC15A2

3263. Transport of ValSerArg, Extracellular (MAR10976)
   H+ [extracellular] + Valyl-Seryl-Arginine [extracellular] <=> H+ [cytosol] + Valyl-Seryl-Arginine [cytosol]
   Genes: SLC15A1 or SLC15A2

3264. Transport of ValTrpPhe, Extracellular (MAR10977)
   H+ [extracellular] + Valyl-Tryptophanyl-Phenylalanine [extracellular] <=> H+ [cytosol] + Valyl-Tryptophanyl-Phenylalanine [cytosol]
   Genes: SLC15A1 or SLC15A2

3265. Transport of ValTrpVal, Extracellular (MAR10978)
   H+ [extracellular] + Valyl-Tryptophanyl-Valine [extracellular] <=> H+ [cytosol] + Valyl-Tryptophanyl-Valine [cytosol]
   Genes: SLC15A1 or SLC15A2

3266. Transport of ValVal, Extracellular (MAR10979)
   H+ [extracellular] + Valyl-Valine [extracellular] <=> H+ [cytosol] + Valyl-Valine [cytosol]
   Genes: SLC15A1 or SLC15A2

3267. Transport of TrpGlyAsp, Extracellular (MAR10980)
   H+ [extracellular] + Tryptophanyl-Glycyl-Aspartate [extracellular] <=> H+ [cytosol] + Tryptophanyl-Glycyl-Aspartate [cytosol]
   Genes: SLC15A1 or SLC15A2

3268. Transport of 2-Palmitoylglycerophosphocholine (MAR11226)
   2-Palmitoylglycerophosphocholine [extracellular] <=> 2-Palmitoylglycerophosphocholine [cytosol]

3269. transport of 1-Gamma-Linolenoyl-Cholesterol (cytosol to extracellular) (MAR11227)
   1-Gamma-Linolenoyl-Cholesterol, Cholesterol-Ester (18:3, Delta 6, 9, 12) [extracellular] <=> 1-Gamma-Linolenoyl-Cholesterol, Cholesterol-Ester (18:3, Delta 6, 9, 12) [cytosol]

3270. transport of 1-Gamma-Linolenoyl-Cholesterol (cytosol to lysosome) (MAR11282)
   1-Gamma-Linolenoyl-Cholesterol, Cholesterol-Ester (18:3, Delta 6, 9, 12) [cytosol] <=> 1-Gamma-Linolenoyl-Cholesterol, Cholesterol-Ester (18:3, Delta 6, 9, 12) [lysosome]

3271. transport of 1-Linoleoyl-Cholesterol (cytosol to extracellular) (MAR11228)
   1-Linoleoyl-Cholesterol, Cholesterol-Ester (18:2, Delta 9, 12) [extracellular] <=> 1-Linoleoyl-Cholesterol, Cholesterol-Ester (18:2, Delta 9, 12) [cytosol]

3272. transport of 1-Linoleoyl-Cholesterol (cytosol to lysosome) (MAR11283)
   1-Linoleoyl-Cholesterol, Cholesterol-Ester (18:2, Delta 9, 12) [cytosol] <=> 1-Linoleoyl-Cholesterol, Cholesterol-Ester (18:2, Delta 9, 12) [lysosome]

3273. Transport of 1-Vaccenoyl-Cholesterol, Cholesterol-Ester (18:1, Delta 11) (MAR11229)
   1-Vaccenoyl-Cholesterol, Cholesterol-Ester (18:1, Delta 11) [extracellular] <=> 1-Vaccenoyl-Cholesterol, Cholesterol-Ester (18:1, Delta 11) [cytosol]

3274. transport of 1-Vaccenoyl-Cholesterol (cytosol to lysosome) (MAR11284)
   1-Vaccenoyl-Cholesterol, Cholesterol-Ester (18:1, Delta 11) [cytosol] <=> 1-Vaccenoyl-Cholesterol, Cholesterol-Ester (18:1, Delta 11) [lysosome]

3275. transport of 1-Timnodnoyl-Cholesterol (cytosol to extracellular) (MAR11230)
   cholesteryl (5Z,8Z,11Z,14Z,17Z)-eicosapentaenoate [extracellular] <=> cholesteryl (5Z,8Z,11Z,14Z,17Z)-eicosapentaenoate [cytosol]

3276. transport of 1-Timnodnoyl-Cholesterol (cytosol to lysosome) (MAR11285)
   cholesteryl (5Z,8Z,11Z,14Z,17Z)-eicosapentaenoate [cytosol] <=> cholesteryl (5Z,8Z,11Z,14Z,17Z)-eicosapentaenoate [lysosome]

3277. transport of Cholesteryl Arachidonate (cytosol to extracellular) (MAR11231)
   Cholesteryl Arachidonate, Cholesterol-Ester (20:4, Delta 5,8,11,14) [extracellular] <=> Cholesteryl Arachidonate, Cholesterol-Ester (20:4, Delta 5,8,11,14) [cytosol]

3278. transport of Cholesteryl Arachidonate (cytosol to lysosome) (MAR11286)
   Cholesteryl Arachidonate, Cholesterol-Ester (20:4, Delta 5,8,11,14) [cytosol] <=> Cholesteryl Arachidonate, Cholesterol-Ester (20:4, Delta 5,8,11,14) [lysosome]

3279. transport of Cholesteryl Docosahexanoate (cytosol to extracellular) (MAR11232)
   Cholesteryl Docosahexanoate, Cholesterol-Ester (22:6, Delta 4,7,10,13,16,19) [extracellular] <=> Cholesteryl Docosahexanoate, Cholesterol-Ester (22:6, Delta 4,7,10,13,16,19) [cytosol]

3280. transport of Cholesteryl Docosahexanoate (cytosol to lysosome) (MAR11287)
   Cholesteryl Docosahexanoate, Cholesterol-Ester (22:6, Delta 4,7,10,13,16,19) [cytosol] <=> Cholesteryl Docosahexanoate, Cholesterol-Ester (22:6, Delta 4,7,10,13,16,19) [lysosome]

3281. transport of 1-Docosatetraenoyglycerophosphoethanolam... (cytosol to extracellular) (MAR11233)
   1-Docosatetraenoyglycerophosphoethanolamine (22:4, Delta 7, 10, 13, 16) [extracellular] <=> 1-Docosatetraenoyglycerophosphoethanolamine (22:4, Delta 7, 10, 13, 16) [cytosol]

3282. Transport of Lysopc A C26:1 (Delta 5) (MAR11234)
   Lysopc A C26:1 (Delta 5) [extracellular] <=> Lysopc A C26:1 (Delta 5) [cytosol]

3283. Transport of Lysopc A C28:1 (Delta 5) (MAR11235)
   Lysopc A C28:1 (Delta 5) [extracellular] <=> Lysopc A C28:1 (Delta 5) [cytosol]

3284. Transport of Lysopc A C28:0 (MAR11236)
   Lysopc A C28:0 [extracellular] <=> Lysopc A C28:0 [cytosol]

3285. Transport of 3-Hydroxy Butyryl Carnitine (MAR11237)
   3-Hydroxy Butyryl Carnitine [extracellular] <=> 3-Hydroxy Butyryl Carnitine [cytosol]
   Evidence: PMID 11489939, 17347912, 20157782

3286. Transport of 3-Hydroxydodecanoylcarnitine (MAR11238)
   3-Hydroxydodecanoylcarnitine [extracellular] <=> 3-Hydroxydodecanoylcarnitine [cytosol]
   Evidence: PMID 15535801

3287. Transport of 3-Hydroxydecanoylcarnitine (MAR11239)
   3-Hydroxydecanoylcarnitine [extracellular] <=> 3-Hydroxydecanoylcarnitine [cytosol]
   Evidence: PMID 19720082

3288. Transport of 3-Hydroxyhexadecenoylcarnitine (MAR11240)
   3-Hydroxyhexadecenoylcarnitine [extracellular] <=> 3-Hydroxyhexadecenoylcarnitine [cytosol]
   Evidence: PMID 19720082

3289. Transport of 3-Hydroxyhexadecanoylcarnitine (MAR11241)
   3-Hydroxyhexadecanoylcarnitine [extracellular] <=> 3-Hydroxyhexadecanoylcarnitine [cytosol]
   Evidence: PMID 19720082

3290. Transport of 3-Hydroxy-Isovaleryl Carnitine (MAR11242)
   3-Hydroxy-Isovaleryl Carnitine [extracellular] <=> 3-Hydroxy-Isovaleryl Carnitine [cytosol]
   Evidence: PMID 19720082

3291. Transport of 3-Hydroxyoctadecadienoylcarnitine (MAR11243)
   3-Hydroxyoctadecadienoylcarnitine [extracellular] <=> 3-Hydroxyoctadecadienoylcarnitine [cytosol]

3292. Transport of 3-Hydroxyoctadecanoyl Carnitine (MAR11244)
   3-Hydroxyoctadecanoyl Carnitine [extracellular] <=> 3-Hydroxyoctadecanoyl Carnitine [cytosol]
   Evidence: PMID 19720082

3293. Transport of 3-Hydroxy-Octadecenoyl Carnitine (MAR11245)
   3-Hydroxy-Octadecenoyl Carnitine [extracellular] <=> 3-Hydroxy-Octadecenoyl Carnitine [cytosol]
   Evidence: PMID 19720082

3294. Transport of 3-Hydroxy-Tetradecanoyl Carnitine (MAR11246)
   3-Hydroxy-Tetradecanoyl Carnitine [extracellular] <=> 3-Hydroxy-Tetradecanoyl Carnitine [cytosol]
   Evidence: PMID 20583174

3295. Transport of 3-Hydroxy Tetradecenoyl-7-Carnitine (MAR11247)
   3-Hydroxy Tetradecenoyl-7-Carnitine [extracellular] <=> 3-Hydroxy Tetradecenoyl-7-Carnitine [cytosol]
   Evidence: PMID 21281499

3296. Transport of 3-Hydroxy Trans7, 10-Hexadecadienoyl Carnitine (MAR11248)
   3-Hydroxy Trans7,10-Hexadecadienoyl Carnitine [extracellular] <=> 3-Hydroxy Trans7,10-Hexadecadienoyl Carnitine [cytosol]
   Evidence: PMID 21281499

3297. Transport of 3-Hydroxy Trans5, 8Tetradecadienoyl Carnitine (MAR11249)
   3-Hydroxy Trans5,8Tetradecadienoyl Carnitine [extracellular] <=> 3-Hydroxy Trans5,8Tetradecadienoyl Carnitine [cytosol]
   Evidence: PMID 21281499

3298. Transport of Decenoyl Carnitine (MAR11251)
   Decenoyl Carnitine [extracellular] <=> Decenoyl Carnitine [cytosol]
   Evidence: PMID 19720082

3299. Transport of Decanoyl Carnitine (MAR11252)
   Decanoyl Carnitine [extracellular] <=> Decanoyl Carnitine [cytosol]
   Evidence: PMID 19720082

3300. Transport of Sebacoyl Carnitine (MAR11253)
   Sebacoyl Carnitine [extracellular] <=> Sebacoyl Carnitine [cytosol]
   Evidence: PMID 3119938, 6959231

3301. Transport of Dodecanedioyl Carnitine (MAR11254)
   Dodecanedioyl Carnitine [extracellular] <=> Dodecanedioyl Carnitine [cytosol]
   Evidence: PMID 16146704

3302. Transport of hexadecanedioic acid mono-L-carnitine ester (MAR11255)
   hexadecanedioic acid mono-L-carnitine ester [extracellular] <=> hexadecanedioic acid mono-L-carnitine ester [cytosol]
   Evidence: PMID 2064600

3303. Transport of Malonyl Carnitine (MAR11256)
   malonyl-carnitine [extracellular] <=> malonyl-carnitine [cytosol]
   Evidence: PMID 19720082

3304. Transport of Succinyl Carnitine (MAR11258)
   Succinyl Carnitine [extracellular] <=> Succinyl Carnitine [cytosol]
   Evidence: PMID 9266369

3305. Transport of Tiglyl Carnitine (MAR11259)
   Tiglyl Carnitine [extracellular] <=> Tiglyl Carnitine [cytosol]
   Evidence: PMID 20157782

3306. Transport of Glutaryl Carnitine (MAR11260)
   Glutaryl Carnitine [extracellular] <=> Glutaryl Carnitine [cytosol]
   Evidence: PMID 19720082

3307. Transport of Adipoyl Carnitine (MAR11262)
   Adipoyl Carnitine [extracellular] <=> Adipoyl Carnitine [cytosol]
   Evidence: PMID 19720082

3308. Transport of Octenoyl Carnitine (MAR11263)
   Octenoyl Carnitine [extracellular] <=> Octenoyl Carnitine [cytosol]
   Evidence: PMID 12828998

3309. Transport of Octanoyl Carnitine (MAR11264)
   L-octanoylcarnitine [extracellular] <=> L-octanoylcarnitine [cytosol]
   Evidence: PMID 19720082

3310. Transport of Suberyl Carnitine (MAR11265)
   Suberyl Carnitine [extracellular] <=> Suberyl Carnitine [cytosol]
   Evidence: PMID 6959231

3311. Transport of Lauroyl Carnitine (MAR11266)
   dodecanoylcarnitine [extracellular] <=> dodecanoylcarnitine [cytosol]
   Evidence: PMID 12828998, 20026021, 21463612, 9498103

3312. Transport of Dodecenoyl Carnitine (MAR11267)
   Dodecenoyl Carnitine [extracellular] <=> Dodecenoyl Carnitine [cytosol]
   Evidence: PMID 20026021

3313. Transport of Decadienoyl Carnitine (MAR11268)
   Decadienoyl Carnitine [extracellular] <=> Decadienoyl Carnitine [cytosol]
   Evidence: PMID 21215187

3314. Transport of Isovaleryl Carnitine (MAR11271)
   Isovaleryl Carnitine [extracellular] <=> Isovaleryl Carnitine [cytosol]
   Evidence: PMID 19720082

3315. Transport of Tetradecadienoyl Carnitine (MAR11278)
   Tetradecadienoyl Carnitine [extracellular] <=> Tetradecadienoyl Carnitine [cytosol]
   Evidence: PMID 19720082

3316. Transport of Tetradecenoyl Carnitine (MAR11279)
   Tetradecenoyl Carnitine [extracellular] <=> Tetradecenoyl Carnitine [cytosol]
   Evidence: PMID 19720082

3317. Intracellular Transport for Benzoyl-Glycine (MAR11288)
   hippurate [mitochondria] <=> hippurate [cytosol]

3318. Transport of Hippurate (Benzoylglycine), Extracellular (MAR09930)
   hippurate [cytosol] <=> hippurate [extracellular]

3319. Transport of Phenylacetylglycine, Mitochondrial (MAR11289)
   phenylacetylglycine [mitochondria] <=> phenylacetylglycine [cytosol]

3320. Transport of phenylacetylglycine (MAR08798)
   phenylacetylglycine [cytosol] <=> phenylacetylglycine [extracellular]
   Evidence: PMID 19072164

3321. Transport of Homocystine (MAR11300)
   L-Homocystine [cytosol] <=> L-Homocystine [extracellular]

3322. Transport of Phosphatidate, Mitochondrial (MAR11302), EC 3.2.1.18
   phosphatidate-LD-TAG pool [cytosol] <=> phosphatidate-LD-TAG pool [mitochondria]
   Evidence: PMID 22041191

3323. 3-Methoxytyramine Secretion via Secretory Vesicle (ATP Driven) (MAR11306)
   3 3-methoxytyramine [cytosol] + 2 ATP [cytosol] + 2 H2O [cytosol] => 3 3-methoxytyramine [extracellular] + 2 ADP [cytosol] + 2 H+ [cytosol] + 2 Pi [cytosol]
   Evidence: PMID 21749716

3324. Homocysteine Transport, Extracellular (MAR11313)
   homocysteine [extracellular] <=> homocysteine [cytosol]
   Evidence: PMID 21749716

3325. Proton Diffusion (MAR11318)
   H+ [extracellular] <=> H+ [cytosol]
   Evidence: PMID 21749716

3326. Core4 (Mucin O-Glycan) Export (MAR11324)
   core 4 [Golgi apparatus] => core 4 [extracellular]
   Evidence: PMID 25901891

3327. Core5 (Mucin O-Glycan) Export (MAR11325)
   core 5 [Golgi apparatus] => core 5 [extracellular]
   Evidence: PMID 25901891

3328. Core7 (Mucin O-Glycan) Export (MAR11326)
   core 7 [Golgi apparatus] => core 7 [extracellular]
   Evidence: PMID 25901891

3329. Core8 (Mucin O-Glycan) Export (MAR11327)
   core 8 [Golgi apparatus] => core 8 [extracellular]
   Evidence: PMID 25901891

3330. Dst_Antigen (Mucin O-Glycan) Export (MAR11328)
   disialyl-T antigen [Golgi apparatus] => disialyl-T antigen [extracellular]
   Evidence: PMID 25901891

3331. Galactosamine Import (MAR11329)
   D-Galactosamine [extracellular] <=> D-Galactosamine [cytosol]
   Evidence: PMID 25901891

3332. Menaquinone Secretion/ Uptake (Menaquinone 10) (MAR11330)
   Menaquinone-10 [cytosol] <=> Menaquinone-10 [extracellular]
   Evidence: PMID 25901891

3333. Menaquinone Secretion/ Uptake (Menaquinone 11) (MAR11331)
   Menaquinone-11 [cytosol] <=> Menaquinone-11 [extracellular]
   Evidence: PMID 25901891

3334. Menaquinone Secretion/ Uptake (Menaquinone 7) (MAR11332)
   Menaquinone-7 [cytosol] <=> Menaquinone-7 [extracellular]
   Evidence: PMID 25901891

3335. Menaquinone Secretion/ Uptake (Menaquinone 9) (MAR11333)
   Menaquinone-9 [cytosol] <=> Menaquinone-9 [extracellular]
   Evidence: PMID 25901891

3336. De-Fuc Form of Pa6 (W/O Peptide Linkage) Transport, Lysosome to Extracellular (MAR11334)
   de-Fuc form of PA6 (wo peptide linkage) [extracellular] <=> de-Fuc form of PA6 (wo peptide linkage) [cytosol]
   Evidence: PMID 25901891

3337. Stn_Antigen (Mucin O-Glycan) Export (MAR11335)
   sialyl-Tn antigen [Golgi apparatus] => sialyl-Tn antigen [extracellular]
   Evidence: PMID 25901891

3338. Lipoamide Transport (MAR11346), EC 3.1.1.23
   lipoamide [extracellular] <=> lipoamide [cytosol]
   Evidence: PMID 17536819

3339. Transport of Lipoamide, Mitochondrial (MAR11361)
   lipoamide [cytosol] <=> lipoamide [mitochondria]